Cardiolipin Biosynthesis CL(18:3(9Z,12Z,15Z)/20:3(5Z,8Z,11Z)/20:3(5Z,8Z,11Z)/20:5(5Z,8Z,11Z,14Z,17Z)) (SMP0086565, PW087584)

Organism: Caenorhabditis elegans
Category: Metabolite Pathway / Metabolic

Description:
Cardiolipin (CL) is an important component of the inner mitochondrial membrane where it constitutes about 20% of the total lipid composition. It is essential for the optimal function of numerous enzymes that are involved in mitochondrial energy metabolism (Wikipedia). Cardiolipin biosynthesis occurs mainly in the mitochondria, but there also exists an alternative synthesis route for CDP-diacylglycerol that takes place in the endoplasmic reticulum. This second route may supplement this pathway. All membrane-localized enzymes are coloured dark green in the image. First, dihydroxyacetone phosphate (or glycerone phosphate) from glycolysis is used by the cytosolic enzyme glycerol-3-phosphate dehydrogenase [NAD(+)] to synthesize sn-glycerol 3-phosphate. Second, the mitochondrial outer membrane enzyme glycerol-3-phosphate acyltransferase esterifies an acyl-group to the sn-1 position of sn-glycerol 3-phosphate to form 1-acyl-sn-glycerol 3-phosphate (lysophosphatidic acid or LPA). Third, the enzyme 1-acyl-sn-glycerol-3-phosphate acyltransferase converts LPA into phosphatidic acid (PA or 1,2-diacyl-sn-glycerol 3-phosphate) by esterifying an acyl-group to the sn-2 position of the glycerol backbone. PA is then transferred to the inner mitochondrial membrane to continue cardiolipin synthesis. Fourth, magnesium-dependent phosphatidate cytidylyltransferase catalyzes the conversion of PA into CDP-diacylglycerol. Fifth, CDP-diacylglycerol--glycerol-3-phosphate 3-phosphatidyltransferase synthesizes phosphatidylglycerophosphate (PGP). Sixth, phosphatidylglycerophosphatase and protein-tyrosine phosphatase dephosphorylates PGP to form phosphatidylglycerol (PG). Last, cardiolipin synthase catalyzes the synthesis of cardiolipin by transferring a phosphatidyl group from a second CDP-diacylglycerol to PG.

Reactions:
1. NADH + Dihydroxyacetone phosphate + Hydrogen Ion => NAD + Glycerol 3-phosphate; catalyst: Glycerol-3-phosphate dehydrogenase [NAD(+)], cytoplasmic (gpdh-2)
2. alpha-Linolenoyl-CoA + Glycerol 3-phosphate => Coenzyme A + LPA(18:3(9Z,12Z,15Z)/0:0); catalyst: Probable glycerol-3-phosphate acyltransferase, mitochondrial (acl-6)
3. Meadoyl-CoA + LPA(18:3(9Z,12Z,15Z)/0:0) => Coenzyme A + PA(18:3(9Z,12Z,15Z)/20:3(5Z,8Z,11Z)); catalyst: Putative 1-acyl-sn-glycerol-3-phosphate acyltransferase acl-1 (acl-1)
4. Transport: PA(18:3(9Z,12Z,15Z)/20:3(5Z,8Z,11Z)) [Mitochondrial Outer Membrane] => PA(18:3(9Z,12Z,15Z)/20:3(5Z,8Z,11Z)) [Mitochondrial Inner Membrane]
5. Cytidine triphosphate + PA(18:3(9Z,12Z,15Z)/20:3(5Z,8Z,11Z)) => CDP-DG(18:3(9Z,12Z,15Z)/20:3(5Z,8Z,11Z)) + Pyrophosphate; catalyst: Phosphatidate cytidylyltransferase (cdgs-1); EC 2.7.7.41
6. CDP-DG(18:3(9Z,12Z,15Z)/20:3(5Z,8Z,11Z)) + Glycerol 3-phosphate => Cytidine monophosphate + PGP(18:3(9Z,12Z,15Z)/20:3(5Z,8Z,11Z)); catalyst: CDP-diacylglycerol--glycerol-3-phosphate 3-phosphatidyltransferase (pgs-1); EC 2.7.8.5
7. Water + PGP(18:3(9Z,12Z,15Z)/20:3(5Z,8Z,11Z)) => PG(18:3(9Z,12Z,15Z)/20:3(5Z,8Z,11Z)) + Phosphate; catalyst: Uncharacterized protein (F13D11.3)
8. CDP-DG(20:3(5Z,8Z,11Z)/20:5(5Z,8Z,11Z,14Z,17Z)) + PG(18:3(9Z,12Z,15Z)/20:3(5Z,8Z,11Z)) => Cytidine monophosphate + CL(18:3(9Z,12Z,15Z)/20:3(5Z,8Z,11Z)/20:3(5Z,8Z,11Z)/20:5(5Z,8Z,11Z,14Z,17Z)); catalyst: Probable cardiolipin synthase (CMP-forming) (crls-1)

Linked pathways:
Glycolysis via Dihydroxyacetone phosphate

Proteins:
Probable glycerol-3-phosphate dehydrogenase 2 (gpdh-2, P34517); Probable cardiolipin synthase (CMP-forming) (crls-1, O01916); Uncharacterized protein (F13D11.3, Q19388); CDP-diacylglycerol--glycerol-3-phosphate 3-phosphatidyltransferase (pgs-1, Q9BL79); Phosphatidate cytidylyltransferase (cdgs-1, P53439); Putative 1-acyl-sn-glycerol-3-phosphate acyltransferase acl-1 (acl-1, Q93841); Probable glycerol-3-phosphate acyltransferase, mitochondrial (acl-6, Q22949)

Metabolites:
CDP-DG(18:3(9Z,12Z,15Z)/20:3(5Z,8Z,11Z)); CDP-DG(20:3(5Z,8Z,11Z)/20:5(5Z,8Z,11Z,14Z,17Z)); CL(18:3(9Z,12Z,15Z)/20:3(5Z,8Z,11Z)/20:3(5Z,8Z,11Z)/20:5(5Z,8Z,11Z,14Z,17Z)); Coenzyme A; Cytidine monophosphate; Cytidine triphosphate; Dihydroxyacetone phosphate; Glycerol 3-phosphate; Hydrogen Ion; LPA(18:3(9Z,12Z,15Z)/0:0); Meadoyl-CoA; NAD; NADH; PA(18:3(9Z,12Z,15Z)/20:3(5Z,8Z,11Z)); PG(18:3(9Z,12Z,15Z)/20:3(5Z,8Z,11Z)); PGP(18:3(9Z,12Z,15Z)/20:3(5Z,8Z,11Z)); Phosphate; Pyrophosphate; Water; alpha-Linolenoyl-CoA

References:
PMID 22409430, PMID 28978773, PMID 26121959, PMID 7906398, PMID 9851916, PMID 24449268